One subsystem of SRR9274778.asm1 (Gibbons-Lab/2021_microbiome_course_data), a genome-scale metabolic model of an organism or community that the file does not name: 7 reactions and 7 genes.
The model file names no subsystems; reactions are grouped by the subsystem or pathway that their identifiers have in BiGG, VMH, KEGG or MetaCyc, so a group may be only a fragment of its pathway.

1. Fatty acid  CoA ligase  hexadecanoate, EC 6.2.1.3
   ATP + Coenzyme A + Hexadecanoate (n-C16:0) → AMP + Palmitoyl-CoA (n-C16:0CoA) + Diphosphate  (cytosol)
   Genes: k141_114_87 or k141_147_26 or k141_162_64 or k141_166_20 or k141_180_72 or k141_194_105 or k141_46_75
   Rhea 30751, 30752; KEGG R01280; MetaNetX MNXR99153

2. Fatty acid  CoA ligase  hexadecenoate
   ATP + Coenzyme A + Hexadecenoate (n-C16:1) → AMP + Hexadecenoyl-CoA (n-C16:1CoA) + Diphosphate  (cytosol)
   Genes: k141_114_87 or k141_147_26 or k141_162_64 or k141_166_20 or k141_180_72 or k141_194_105
   MetaNetX MNXR99156

3. Fatty acid  CoA ligase  octadecanoate, EC 6.2.1.3
   ATP + Coenzyme A + Octadecanoate (n-C18:0) → AMP + Diphosphate + Stearoyl-CoA (n-C18:0CoA)  (cytosol)
   Genes: k141_147_26 or k141_162_64 or k141_166_20 or k141_180_72 or k141_194_105 or k141_46_75
   Rhea 33615, 33616; MetaNetX MNXR99164

4. Fatty acid  CoA ligase  octadecenoate
   ATP + Coenzyme A + Octadecenoate (n-C18:1) → AMP + Octadecenoyl-CoA (n-C18:1CoA) + Diphosphate  (cytosol)
   Genes: k141_114_87 or k141_147_26 or k141_162_64 or k141_166_20 or k141_180_72 or k141_194_105
   MetaNetX MNXR99168

5. Fatty-acid--CoA ligase
   ATP + Coenzyme A + Vaccenic acid → AMP + Diphosphate + Vaccenyl coenzyme A  (cytosol)
   Genes: k141_147_26 or k141_166_20 or k141_194_105
   MetaNetX MNXR99170

6. Linoleic acid:CoA ligase (AMP-forming), EC 6.2.1.3
   ATP + Coenzyme A + Linoleic acid (all cis C18:2) n-6 → AMP + Linoleic coenzyme A + Diphosphate  (cytosol)
   Genes: k141_147_26 or k141_162_64 or k141_166_20 or k141_180_72 or k141_194_105
   Rhea 33651, 33652; MetaNetX MNXR99175

7. Fatty-acid--CoA ligase (octanoate), EC 6.2.1.3
   ATP + Coenzyme A + Octanoate (n-C8:0) → AMP + Octanoyl-CoA (n-C8:0CoA) + Diphosphate  (cytosol)
   Genes: k141_147_26 or k141_162_64 or k141_166_20 or k141_180_72 or k141_194_105
   Rhea 33631, 33632; MetaNetX MNXR99205

Subsystem: Fatty acid activation